One subsystem of metaCycRxns (SysBioChalmers/RAVEN), a genome-scale metabolic model of an organism or community that the file does not name: 22 reactions.

1. RXN-16540, EC 1.3.8.9
   ETF-Oxidized + Palmitoyl-CoA + H+ => (2E)-Hexadecenoyl-CoA + ETF-Reduced

2. (E)-hexadec-2-enoyl-CoA hydratase, EC 4.2.1.17
   (2E)-Hexadecenoyl-CoA + H2O => (S)-3-Hydroxyhexadecanoyl-CoA
   Evidence: PMID 4828315

3. (S)-3-hydroxypalmitoyl-CoA oxidoreductase, EC 1.1.1.211
   (S)-3-Hydroxyhexadecanoyl-CoA + NAD <=> 3-Oxopalmitoyl-CoA + NADH + H+
   Evidence: PMID 1550553

4. myristoyl-CoA:acetylCoA C-myristoyltransferase, EC 2.3.1.155
   3-Oxopalmitoyl-CoA + CoA => Acetyl-CoA + Myristoyl-CoA

5. RXN-16563
   Acetyl-CoA + 1-Hydroxytetradecane => CoA + tetradecan-1-yl acetate

6. RXN-16556
   Acetyl-CoA + (11E)-tetradec-11-enol => CoA + (11E)-tetradec-11-en-1-yl acetate

7. RXN-16554
   Acetyl-CoA + (9Z)-tetradecenol => CoA + (9Z)-tetradecen-1-yl acetate

8. RXN-16552
   Acetyl-CoA + (11Z)-tetradec-11-enol => CoA + (11Z)-tetradec-11-en-1-yl acetate

9. RXN-16549
   Acetyl-CoA + (9Z,11E)-tetradeca-9,11-dien-1-ol => CoA + (9Z,11E)-tetradeca-9,11-dien-1-yl acetate

10. n-tetradecanoyl-CoA, NADH:O2 oxidoreductase [11-(Z) desaturating], EC 1.14.19.5
   2 FERROCYTOCHROME-B5 + O2 + 2 H+ + Myristoyl-CoA => 2 Cytochromes-B-Oxidized + 2 H2O + (11Z)-Tetradecenoyl-CoA

11. RXN-16551, EC 1.2.1.84
   2 NADPH + 2 H+ + (11Z)-Tetradecenoyl-CoA => CoA + (11Z)-tetradec-11-enol + 2 NADP

12. n-tetradecanoyl-CoA, NADPH2:O2 oxidoreductase [11-(E) desaturating], EC 1.14.19.24
   2 FERROCYTOCHROME-B5 + O2 + 2 H+ + Myristoyl-CoA => (11E)-Tetradecenoyl-CoA + 2 Cytochromes-B-Oxidized + 2 H2O

13. RXN-16555, EC 1.2.1.84
   (11E)-Tetradecenoyl-CoA + 2 NADPH + 2 H+ => CoA + (11E)-tetradec-11-enol + 2 NADP

14. RXN-16547
   (11E)-Tetradecenoyl-CoA + 2 FERROCYTOCHROME-B5 + O2 + 2 H+ => (9Z,11E)-tetradec-9,11-dienoyl-CoA + 2 Cytochromes-B-Oxidized + 2 H2O
   Evidence: PMID 11378415

15. RXN-16550, EC 1.2.1.84
   (9Z,11E)-tetradec-9,11-dienoyl-CoA + 2 NADPH + 2 H+ => CoA + (9Z,11E)-tetradeca-9,11-dien-1-ol + 2 NADP

16. RXN-16562, EC 1.2.1.84
   2 NADPH + 2 H+ + Myristoyl-CoA => CoA + 1-Hydroxytetradecane + 2 NADP

17. palmitoyl-CoA Z11-desaturase, EC 1.14.19.5
   2 FERROCYTOCHROME-B5 + O2 + Palmitoyl-CoA + 2 H+ => (11Z)-hexadecenoyl-CoA + 2 Cytochromes-B-Oxidized + 2 H2O
   Evidence: PMID 15173596

18. RXN-16557, EC 1.3.8.9
   (11Z)-hexadecenoyl-CoA + ETF-Oxidized + H+ => (2E,11Z)-hexadec-2,11-dienoyl-CoA + ETF-Reduced

19. RXN-16558, EC 4.2.1.17
   (2E,11Z)-hexadec-2,11-dienoyl-CoA + H2O => (11Z)-(S)-3-hydroxyhexadec-11-enoyl-CoA
   Evidence: PMID 4828315

20. RXN-16559, EC 1.1.1.211
   (11Z)-(S)-3-hydroxyhexadec-11-enoyl-CoA + NAD <=> (11Z)-3-oxohexadecenoyl-CoA + NADH + H+
   Evidence: PMID 1550553

21. RXN-16561, EC 2.3.1.155
   CoA + (11Z)-3-oxohexadecenoyl-CoA => Acetyl-CoA + (9Z)-tetradecenoyl-CoA

22. RXN-16553, EC 1.2.1.84
   (9Z)-tetradecenoyl-CoA + 2 NADPH + 2 H+ => CoA + (9Z)-tetradecenol + 2 NADP

Subsystem: Spodoptera littoralis pheromone biosynthesis